lgmncmodiMM904_NADcorrected_1127_MTHFDi (tlawrence3/Tasmanian-Devil): Glycine, serine and threonine metabolism
Organism: Saccharomyces cerevisiae S288C
7 reactions and 6 genes.
The model file names no subsystems; reactions are grouped by the subsystem or pathway that their identifiers have in BiGG, VMH, KEGG or MetaCyc, so a group may be only a fragment of its pathway.

1. Glycine hydroxymethyltransferase  reversible  mitochondrial (GHMT2rm), EC 2.1.2.1
   L_Serine + 5 6 7 8 Tetrahydrofolate <-> Glycine + 5 10 Methylenetetrahydrofolate  (mitochondrion)
   Genes: SHM1 [YBR263W]

2. 5 aminolevulinate synthase (ALASm), EC 2.3.1.37
   Glycine + Succinyl_CoA -> 5 Amino 4 oxopentanoate + CO2 + Coenzyme_A  (mitochondrion)
   Genes: HEM1 [YDR232W]

3. Glycine cleavage complex  lipoamide   mitochondrial (GCC2am), EC 1.4.4.2
   Glycine + Lipoamide <-> S_aminomethyldihydrolipoamide + CO2  (mitochondrion)
   Genes: GCV1 [YDR019C] and GCV2 [YMR189W] and GCV3 [YAL044C] and LPD1 [YFL018C]

4. Glycine cleavage system  lipoamide  irreversible  mitochondrial (GCC2bim), EC 2.1.2.10
   S_aminomethyldihydrolipoamide + 5 6 7 8 Tetrahydrofolate -> Dihydrolipoamide + 5 10 Methylenetetrahydrofolate  (mitochondrion)
   Genes: GCV1 [YDR019C] and GCV2 [YMR189W] and GCV3 [YAL044C] and LPD1 [YFL018C]

5. Glycine cleavage complex  lipoylprotein   mitochondrial (GCCam), EC 1.4.4.2
   Glycine + Lipoylprotein <-> S_Aminomethyldihydrolipoylprotein + CO2  (mitochondrion)
   Genes: GCV1 [YDR019C] and GCV2 [YMR189W] and GCV3 [YAL044C] and LPD1 [YFL018C]

6. Glycine cleavage complex  lipoylprotein  irreversible  mitochondrial (GCCbim), EC 2.1.2.10
   S_Aminomethyldihydrolipoylprotein + 5 6 7 8 Tetrahydrofolate -> Dihydrolipolprotein + 5 10 Methylenetetrahydrofolate  (mitochondrion)
   Genes: GCV1 [YDR019C] and GCV2 [YMR189W] and GCV3 [YAL044C] and LPD1 [YFL018C]

7. Glycine cleavage complex  lipoylprotein   mitochondrial (GCCcm), EC 1.8.1.4
   Dihydrolipolprotein <-> Lipoylprotein  (mitochondrion)
   Genes: GCV1 [YDR019C] and GCV2 [YMR189W] and GCV3 [YAL044C] and LPD1 [YFL018C]